One subsystem of Burkholderia.gladioli_3_model (LanCong07/maize), a genome-scale metabolic model of Burkholderia gladioli: 3 reactions and 3 genes.
The model file names no subsystems; reactions are grouped by the subsystem or pathway that their identifiers have in BiGG, VMH, KEGG or MetaCyc, so a group may be only a fragment of its pathway.

1. Butanol synthase, EC 1.1.1.-
   Butanal + H+ + Nicotinamide adenine dinucleotide - reduced <=> 1-Butanol + Nicotinamide adenine dinucleotide  (cytosol)
   Genes: bin4_fa_14 or bin4_fa_3
   Rhea 33199, 33200; KEGG R03544; MetaNetX MNXR95728

2. Butanol synthase (NADPH), EC 1.1.1.-, 1.1.1.1, 1.1.1.188, 1.1.1.2, 1.1.1.21
   Butanal + H+ + Nicotinamide adenine dinucleotide phosphate - reduced => 1-Butanol + Nicotinamide adenine dinucleotide phosphate  (cytosol)
   KEGG R03545; MetaNetX MNXR95729

3. T2ECR
   Crotonoyl-CoA + H+ + Nicotinamide adenine dinucleotide phosphate - reduced => Butanoyl-CoA + Nicotinamide adenine dinucleotide phosphate  (cytosol)
   Genes: bin4_fa_11

Subsystem: Butanoate metabolism